A KEGG organism pathway
Organism: Anoxybacterium hadale (Prokaryotes > Bacteria > Clostridia > Anoxybacterium)
Derived from the reference map by orthology, which does not show that the pathway is active here.
Only part of this genome's gene assignments is listed here.

Reaction sequence 1 (genes listed for only part of it)
1) D-Fructose 6-phosphate + D-Glyceraldehyde 3-phosphate <=> D-Erythrose 4-phosphate + D-Xylulose 5-phosphate (R01067, EC 2.2.1.1). Catalysed by transketolase: FRZ06_08045.
2) D-Erythrose 4-phosphate + D-Fructose 6-phosphate <=> Sedoheptulose 7-phosphate + D-Glyceraldehyde 3-phosphate. Sedoheptulose 7-phosphate + D-Glyceraldehyde 3-phosphate <=> D-Erythrose 4-phosphate + D-Fructose 6-phosphate (R08575, EC 2.2.1.2). Catalysed by transaldolase: FRZ06_19890.
3) Sedoheptulose 7-phosphate + D-Glyceraldehyde 3-phosphate <=> D-Ribose 5-phosphate + D-Xylulose 5-phosphate (R01641, EC 2.2.1.1). Catalysed by transketolase: FRZ06_08045.
4) D-Xylulose 5-phosphate <=> D-Ribulose 5-phosphate. Reaction R01529.
5) D-Ribulose 5-phosphate <=> D-Ribose 5-phosphate. D-Ribose 5-phosphate <=> D-Ribulose 5-phosphate (R01056, EC 5.3.1.6). Catalysed by ribose 5-phosphate isomerase B: rpiB (FRZ06_03590), rpiB (FRZ06_05410), rpiB (FRZ06_17965).

Reaction sequence 2 (genes listed for only part of it)
1) beta-D-Glucose 6-phosphate <=> D-Glucono-1,5-lactone 6-phosphate. Reaction R02736 or R10907.
2) D-Glucono-1,5-lactone 6-phosphate <=> 6-Phospho-D-gluconate. Reaction R02035.
3) 6-Phospho-D-gluconate <=> D-Ribulose 5-phosphate. 6-Phospho-D-gluconate + NADP+ <=> D-Ribulose 5-phosphate + CO2 + NADPH + H+ (R01528, EC 1.1.1.44). Catalysed by 6-phosphogluconate dehydrogenase: gndA (FRZ06_16745). Alternatively: 6-Phospho-D-gluconate + NAD+ <=> D-Ribulose 5-phosphate + CO2 + NADH + H+ (R10221, EC 1.1.1.343). Catalysed by 6-phosphogluconate dehydrogenase: gndA.
4) D-Ribulose 5-phosphate <=> D-Xylulose 5-phosphate. Reaction R01529.
5) From the product of step 3: D-Ribulose 5-phosphate <=> D-Ribose 5-phosphate. Reaction R01056 (rpiB), as in step 5 of reaction sequence 1.
6) D-Ribose 5-phosphate + D-Xylulose 5-phosphate <=> Sedoheptulose 7-phosphate + D-Glyceraldehyde 3-phosphate. Reaction R01641 (FRZ06_08045), as in step 3 of reaction sequence 1.
7) Sedoheptulose 7-phosphate + D-Glyceraldehyde 3-phosphate <=> D-Erythrose 4-phosphate + D-Fructose 6-phosphate. Reaction R08575 (FRZ06_19890), as in step 2 of reaction sequence 1.
8) D-Erythrose 4-phosphate + D-Xylulose 5-phosphate <=> D-Fructose 6-phosphate + D-Glyceraldehyde 3-phosphate. Reaction R01067 (FRZ06_08045), as in step 1 of reaction sequence 1.
9) D-Fructose 6-phosphate <=> alpha-D-Glucose 6-phosphate. alpha-D-Glucose 6-phosphate <=> D-Fructose 6-phosphate (R13199, EC 5.3.1.9). Catalysed by glucose-6-phosphate isomerase: FRZ06_17915.
10) alpha-D-Glucose 6-phosphate <=> beta-D-Glucose 6-phosphate (R02739, EC 5.3.1.9). Catalysed by glucose-6-phosphate isomerase: FRZ06_17915.

Further reactions
- Fumarate <=> (S)-Malate. (S)-Malate <=> Fumarate + H2O (R01082, EC 4.2.1.2). Catalysed by fumarate hydratase, class II: fumC (FRZ06_15140).
- Acetoacetyl-CoA <=> Acetyl-CoA. 2 Acetyl-CoA <=> CoA + Acetoacetyl-CoA (R00238, EC 2.3.1.9). Catalysed by acetyl-CoA C-acetyltransferase: FRZ06_12880.
- Acetaldehyde <=> Acetyl-CoA. Acetaldehyde + CoA + NAD+ <=> Acetyl-CoA + NADH + H+ (R00228, EC 1.2.1.10). Catalysed by acetaldehyde dehydrogenase / alcohol dehydrogenase: adhE (FRZ06_02185), adhE (FRZ06_16665).
- Acetyl-CoA <=> Pyruvate. 2 Reduced ferredoxin + Acetyl-CoA + CO2 + 2 H+ <=> 2 Oxidized ferredoxin + Pyruvate + CoA (R01196, EC 1.2.7.1). Catalysed by pyruvate ferredoxin oxidoreductase alpha subunit: porA (FRZ06_12185); pyruvate ferredoxin oxidoreductase beta subunit: FRZ06_12180; pyruvate-ferredoxin/flavodoxin oxidoreductase: nifJ (FRZ06_00200), nifJ (FRZ06_16765), nifJ (FRZ06_20410).
- Acetyl-CoA <=> Pyruvate. Pyruvate + CoA + Oxidized flavodoxin <=> Acetyl-CoA + CO2 + Reduced flavodoxin (R10866, EC 1.2.8.1). Catalysed by pyruvate-ferredoxin/flavodoxin oxidoreductase: nifJ.
- Oxaloacetate + Acetyl-CoA <=> Citrate. Citrate + CoA <=> Acetyl-CoA + H2O + Oxaloacetate (R00351, EC 2.3.3.5). Catalysed by 2-methylcitrate synthase: FRZ06_19225.
- 2-Oxoglutarate <=> L-Glutamate. L-Glutamate + NADP+ + H2O <=> 2-Oxoglutarate + Ammonia + NADPH + H+ (R00248, EC 1.4.1.3). Catalysed by glutamate dehydrogenase (NAD(P)+): FRZ06_08160.
- 3-Phospho-D-glyceroyl phosphate <=> D-Glyceraldehyde 3-phosphate. D-Glyceraldehyde 3-phosphate + Orthophosphate + NAD+ <=> 3-Phospho-D-glyceroyl phosphate + NADH + H+ (R01061, EC 1.2.1.12, 1.2.1.59). Catalysed by glyceraldehyde 3-phosphate dehydrogenase (phosphorylating): gap (FRZ06_04545); glyceraldehyde-3-phosphate dehydrogenase (NAD(P)+) (phosphorylating): gap (FRZ06_03230).
- 3-Phospho-D-glyceroyl phosphate <=> D-Glyceraldehyde 3-phosphate. D-Glyceraldehyde 3-phosphate + Orthophosphate + NADP+ <=> 3-Phospho-D-glyceroyl phosphate + NADPH + H+ (R01063, EC 1.2.1.59). Catalysed by glyceraldehyde-3-phosphate dehydrogenase (NAD(P)+) (phosphorylating): gap.
- 5-Aminopentanoate <=> 5-Oxopentanoate. 5-Aminopentanoate + 2-Oxoglutarate <=> 5-Oxopentanoate + L-Glutamate (R02274, EC 2.6.1.48). Catalysed by 4-aminobutyrate aminotransferase / (S)-3-amino-2-methylpropionate transaminase / 5-aminovalerate transaminase: FRZ06_09805.
- L-Lysine <=> D-Lysine (R00460, EC 5.1.1.10). Catalysed by amino-acid racemase: FRZ06_19170.
- Phenylacetic acid <=> Phenylacetyl-CoA. ATP + Phenylacetic acid + CoA <=> AMP + Diphosphate + Phenylacetyl-CoA (R02539, EC 6.2.1.30). Catalysed by phenylacetate-CoA ligase: FRZ06_11560.
- Acetyl phosphate <=> Acetyl-CoA. Acetyl-CoA + Orthophosphate <=> CoA + Acetyl phosphate (R00230, EC 2.3.1.8). Catalysed by phosphate acetyltransferase: pta (FRZ06_13530); putative phosphotransacetylase: FRZ06_09755.
- Acetyl-CoA <=> 5-Methyl-5,6,7,8-tetrahydromethanopterin. Acetyl-CoA + 5,6,7,8-Tetrahydromethanopterin <=> CoA + 5-Methyl-5,6,7,8-tetrahydromethanopterin + CO (R09096). Catalysed by acetyl-CoA decarbonylase/synthase, CODH/ACS complex subunit delta: FRZ06_02590.
- CO2 <=> CO. CO + H2O + 2 Oxidized ferredoxin <=> CO2 + 2 Reduced ferredoxin + 2 H+ (R07157, EC 1.2.7.4). Catalysed by anaerobic carbon-monoxide dehydrogenase iron sulfur subunit: FRZ06_03715; anaerobic carbon-monoxide dehydrogenase catalytic subunit: cooS (FRZ06_02565), cooS (FRZ06_03720), cooS (FRZ06_05555).
- Formate + Tetrahydrofolate <=> 10-Formyltetrahydrofolate. Tetrahydrofolate + Formate + ATP <=> ADP + Orthophosphate + 10-Formyltetrahydrofolate (R00943, EC 6.3.4.3). Catalysed by formate--tetrahydrofolate ligase: FRZ06_04295.
- Acetyl-CoA + Tetrahydrofolate <=> CO + 5-Methyltetrahydrofolate. Tetrahydrofolate + Acetyl-CoA <=> 5-Methyltetrahydrofolate + CoA + CO (R10243, EC 2.3.1.169). Catalysed by acetyl-CoA decarbonylase/synthase, CODH/ACS complex subunit delta: FRZ06_02590; acetyl-CoA synthase: cdhC (FRZ06_02570).
- Dimethylamine <=> 2-(Methylthio)ethanesulfonate. Dimethylamine + Coenzyme M <=> 2-(Methylthio)ethanesulfonate + Methylamine (R09999, EC 2.1.1.247, 2.1.1.249). Catalysed by dimethylamine corrinoid protein: FRZ06_02330, FRZ06_02335.
- 2-Dehydro-3-deoxy-6-phospho-D-gluconate <=> Pyruvate + D-Glyceraldehyde 3-phosphate. 2-Dehydro-3-deoxy-6-phospho-D-gluconate <=> D-Glyceraldehyde 3-phosphate + Pyruvate (R05605, EC 4.1.2.14). Catalysed by 2-dehydro-3-deoxyphosphogluconate aldolase / (4S)-4-hydroxy-2-oxoglutarate aldolase: eda (FRZ06_16740), eda (FRZ06_18865).
- 3-Oxopropanoate <=> Acetyl-CoA. 3-Oxopropanoate + CoA + NAD+ <=> Acetyl-CoA + CO2 + NADH + H+ (R00705, EC 1.2.1.18, 1.2.1.27). Catalysed by malonate-semialdehyde dehydrogenase (acetylating) / methylmalonate-semialdehyde dehydrogenase: FRZ06_13345.
- 3-Oxopropanoate <=> Acetyl-CoA. 3-Oxopropanoate + CoA + NADP+ <=> Acetyl-CoA + CO2 + NADPH + H+ (R00706, EC 1.2.1.18). Catalysed by malonate-semialdehyde dehydrogenase (acetylating) / methylmalonate-semialdehyde dehydrogenase: FRZ06_13345.
- D-Fructose 6-phosphate <=> D-Fructose 1,6-bisphosphate. ATP + D-Fructose 6-phosphate <=> ADP + D-Fructose 1,6-bisphosphate (R00756, EC 2.7.1.11). Catalysed by 6-phosphofructokinase 1: pfkA (FRZ06_02415).
- Oxaloacetate <=> Phosphoenolpyruvate. ATP + Oxaloacetate <=> ADP + Phosphoenolpyruvate + CO2 (R00341, EC 4.1.1.49). Catalysed by phosphoenolpyruvate carboxykinase (ATP): FRZ06_15615.
- Sulfite <=> Hydrogen sulfide. Hydrogen sulfide + 3 NADP+ + 3 H2O <=> Sulfite + 3 NADPH + 3 H+ (R00858, EC 1.8.1.2). Catalysed by anaerobic sulfite reductase subunit A: asrA (FRZ06_00840); anaerobic sulfite reductase subunit B: asrB (FRZ06_00835).
- CO <=> Acetyl-CoA. Acetyl-CoA + Tetrahydrosarcinapterin <=> CoA + 5-Methyl-H4SPT + CO (R10219). Catalysed by acetyl-CoA decarbonylase/synthase, CODH/ACS complex subunit delta: FRZ06_02590.
- Acetylene <=> Ethylene. Acetylene + Reduced ferredoxin + 2 H+ + ATP + H2O <=> Ethylene + Oxidized ferredoxin + ADP + Orthophosphate (R05496, EC 1.18.6.1). Catalysed by nitrogenase iron protein NifH: nifH (FRZ06_07415), nifH (FRZ06_16460).
- Pyruvate <=> Phosphoenolpyruvate. ATP + Pyruvate <=> ADP + Phosphoenolpyruvate (R00200, EC 2.7.1.40). Catalysed by pyruvate kinase: pyk (FRZ06_02420).
- Pyruvate <=> Acetyl-CoA. Pyruvate + CoA + NAD+ <=> Acetyl-CoA + CO2 + NADH + H+ (R00209, EC 1.2.1.104). Catalysed by dihydrolipoyl dehydrogenase: lpdA (FRZ06_01825), lpdA (FRZ06_05670), lpdA (FRZ06_13440), lpdA (FRZ06_19655); pyruvate dehydrogenase E2 component (dihydrolipoyllysine-residue acetyltransferase): FRZ06_01820, FRZ06_19650.
- Pyruvate <=> Acetyl-CoA. Acetyl-CoA + Formate <=> CoA + Pyruvate (R00212, EC 2.3.1.54). Catalysed by formate C-acetyltransferase: pflB (FRZ06_00500), pflB (FRZ06_01875).
- L-Glutamate <=> L-Glutamine. 2 L-Glutamate + 2 Oxidized ferredoxin <=> L-Glutamine + 2-Oxoglutarate + 2 Reduced ferredoxin + 2 H+ (R00021, EC 1.4.7.1). Catalysed by glutamate synthase (ferredoxin): gltB (FRZ06_15830).
- L-Glutamate <=> 2-Oxoglutarate. L-Glutamate + NAD+ + H2O <=> 2-Oxoglutarate + Ammonia + NADH + H+ (R00243, EC 1.4.1.3). Catalysed by glutamate dehydrogenase (NAD(P)+): FRZ06_08160.
- 2-Oxoglutarate <=> Succinyl-CoA. 2-Oxoglutarate + CoA + NAD+ <=> Succinyl-CoA + CO2 + NADH + H+ (R08549, EC 1.2.1.105). Catalysed by dihydrolipoyl dehydrogenase: lpdA.
- 4-Aminobutanoate <=> Succinate semialdehyde. 4-Aminobutanoate + 2-Oxoglutarate <=> Succinate semialdehyde + L-Glutamate (R01648, EC 2.6.1.19). Catalysed by 4-aminobutyrate aminotransferase / (S)-3-amino-2-methylpropionate transaminase / 5-aminovalerate transaminase: FRZ06_09805.
- L-Glutamyl-tRNA(Glu) <=> (S)-4-Amino-5-oxopentanoate. L-Glutamyl-tRNA(Glu) + NADPH + H+ <=> (S)-4-Amino-5-oxopentanoate + tRNA(Glu) + NADP+ (R04109, EC 1.2.1.70). Catalysed by glutamyl-tRNA reductase: hemA (FRZ06_09630).
- 5-Aminolevulinate <=> Porphobilinogen. 2 5-Aminolevulinate <=> Porphobilinogen + 2 H2O (R00036, EC 4.2.1.24). Catalysed by porphobilinogen synthase: hemB (FRZ06_09575).
- Porphobilinogen <=> Hydroxymethylbilane. 4 Porphobilinogen + H2O <=> Hydroxymethylbilane + 4 Ammonia (R00084, EC 2.5.1.61). Catalysed by hydroxymethylbilane synthase: hemC (FRZ06_09615).
- Hydroxymethylbilane <=> Uroporphyrinogen III. Hydroxymethylbilane <=> Uroporphyrinogen III + H2O (R03165, EC 4.2.1.75). Catalysed by uroporphyrinogen III methyltransferase / synthase: cobA (FRZ06_09610).
- Uroporphyrinogen III <=> Precorrin 2. 2 S-Adenosyl-L-methionine + Uroporphyrinogen III <=> 2 S-Adenosyl-L-homocysteine + Precorrin 2 (R03194, EC 2.1.1.107). Catalysed by uroporphyrinogen III methyltransferase / synthase: cobA.
- L-Lysine <=> (2R,3R)-3-Methylornithine (R10010, EC 5.4.99.58). Catalysed by methylornithine synthase: pylB (FRZ06_02695).
- (2R,3R)-3-Methylornithinyl-N6-lysine <=> (2R,3R)-3-Methylglutamyl-5-semialdehyde-N6-lysine. (2R,3R)-3-Methylornithinyl-N6-lysine + NAD+ + H2O <=> (2R,3R)-3-Methylglutamyl-5-semialdehyde-N6-lysine + Ammonia + NADH + H+ (R10012, EC 1.4.1.-). Catalysed by 3-methylornithyl-N6-L-lysine dehydrogenase: pylD (FRZ06_02685).
- Glutaconyl-1-CoA <=> Crotonoyl-CoA. Glutaconyl-1-CoA <=> Crotonoyl-CoA + CO2 (R03028, EC 1.3.8.6, 7.2.4.5). Catalysed by carboxybiotin decarboxylase: FRZ06_14440, FRZ06_19495.
- alpha-D-Glucose 6-phosphate <=> beta-D-Fructose 6-phosphate (R02740, EC 5.3.1.9). Catalysed by glucose-6-phosphate isomerase: FRZ06_17915.
- S-(Hydroxymethyl)glutathione <=> S-Formylglutathione. S-(Hydroxymethyl)glutathione + NAD+ <=> S-Formylglutathione + NADH + H+ (R06983, EC 1.1.1.284). Catalysed by S-(hydroxymethyl)glutathione dehydrogenase / alcohol dehydrogenase: FRZ06_16760.
- O-Succinyl-L-homoserine + Hydrogen sulfide <=> L-Homocysteine + Succinate (R01288, EC 2.5.1.48). Catalysed by cystathionine gamma-synthase: FRZ06_06035.
- Hydrogen sulfide <=> Sulfite. Sulfite + 3 NADH + 3 H+ <=> Hydrogen sulfide + 3 NAD+ + 3 H2O (R10146). Catalysed by anaerobic sulfite reductase subunit A: asrA; anaerobic sulfite reductase subunit B: asrB.
- Nitrogen <=> Ammonia. 16 ATP + Nitrogen + 8 Reduced ferredoxin + 8 H+ + 16 H2O <=> 16 Orthophosphate + 16 ADP + 8 Oxidized ferredoxin + 2 Ammonia + Hydrogen (R05185, EC 1.18.6.1). Catalysed by nitrogenase iron protein NifH: nifH.
- Ethanol <=> Acetaldehyde. Ethanol + NAD+ <=> Acetaldehyde + NADH + H+ (R00754, EC 1.1.1.1). Catalysed by S-(hydroxymethyl)glutathione dehydrogenase / alcohol dehydrogenase: FRZ06_16760; acetaldehyde dehydrogenase / alcohol dehydrogenase: adhE.
- beta-D-Glucose <=> beta-D-Glucose 6-phosphate. ATP + beta-D-Glucose <=> ADP + beta-D-Glucose 6-phosphate (R01600, EC 2.7.1.2). Catalysed by glucokinase: FRZ06_16005, FRZ06_16700.
- alpha-D-Glucose <=> alpha-D-Glucose 6-phosphate. ATP + alpha-D-Glucose <=> ADP + alpha-D-Glucose 6-phosphate (R01786, EC 2.7.1.2). Catalysed by glucokinase: FRZ06_16005, FRZ06_16700.
- Butanal <=> Butanoyl-CoA. Butanal + CoA + NAD+ <=> Butanoyl-CoA + NADH + H+ (R01172, EC 1.2.1.10). Catalysed by acetaldehyde dehydrogenase / alcohol dehydrogenase: adhE.
- Butanoyl-CoA <=> Crotonoyl-CoA. Butanoyl-CoA + FAD <=> FADH2 + Crotonoyl-CoA (R01175, EC 1.3.8.1). Catalysed by butyryl-CoA dehydrogenase: FRZ06_02470, FRZ06_07225, FRZ06_12550.
- myo-Inositol <=> 2,4,6/3,5-Pentahydroxycyclohexanone. myo-Inositol + NAD+ <=> 2,4,6/3,5-Pentahydroxycyclohexanone + NADH + H+ (R01183, EC 1.1.1.18). Catalysed by myo-inositol 2-dehydrogenase / D-chiro-inositol 1-dehydrogenase: iolG (FRZ06_19815), FRZ06_19850.
- 2,4,6/3,5-Pentahydroxycyclohexanone <=> 3D-3,5/4-Trihydroxycyclohexane-1,2-dione. 2,4,6/3,5-Pentahydroxycyclohexanone <=> 3D-3,5/4-Trihydroxycyclohexane-1,2-dione + H2O (R02782, EC 4.2.1.44). Catalysed by inosose dehydratase: iolE (FRZ06_19810).
- 2-Deoxy-5-keto-D-gluconic acid <=> 2-Deoxy-5-keto-D-gluconic acid 6-phosphate. 2-Deoxy-5-keto-D-gluconic acid + ATP <=> 2-Deoxy-5-keto-D-gluconic acid 6-phosphate + ADP (R05661, EC 2.7.1.92). Catalysed by 5-dehydro-2-deoxygluconokinase: iolC (FRZ06_20520).
- L-Homoserine <=> L-Aspartate 4-semialdehyde. L-Homoserine + NAD+ <=> L-Aspartate 4-semialdehyde + NADH + H+ (R01773, EC 1.1.1.3). Catalysed by homoserine dehydrogenase: FRZ06_03215.
- L-Homoserine <=> L-Aspartate 4-semialdehyde. L-Homoserine + NADP+ <=> L-Aspartate 4-semialdehyde + NADPH + H+ (R01775, EC 1.1.1.3). Catalysed by homoserine dehydrogenase: FRZ06_03215.
- L-Homoserine <=> O-Succinyl-L-homoserine. Succinyl-CoA + L-Homoserine <=> CoA + O-Succinyl-L-homoserine (R01777, EC 2.3.1.46). Catalysed by homoserine O-succinyltransferase/O-acetyltransferase: metA (FRZ06_05880).
- (S)-Lactate <=> Pyruvate. (S)-Lactate + NAD+ <=> Pyruvate + NADH + H+ (R00703, EC 1.1.1.27). Catalysed by L-lactate dehydrogenase: FRZ06_20810.
- LL-2,6-Diaminoheptanedioate <=> meso-2,6-Diaminoheptanedioate (R02735, EC 5.1.1.7). Catalysed by diaminopimelate epimerase: FRZ06_07965.
- meso-2,6-Diaminoheptanedioate <=> L-Lysine. meso-2,6-Diaminoheptanedioate <=> L-Lysine + CO2 (R00451, EC 4.1.1.20). Catalysed by diaminopimelate decarboxylase: lysA (FRZ06_07975), lysA (FRZ06_10765).
- D-Allose 6-phosphate <=> D-Allulose 6-phosphate (R09030, EC 5.3.1.6). Catalysed by ribose 5-phosphate isomerase B: rpiB.
- O-Phospho-L-serine <=> 3-Phosphonooxypyruvate. O-Phospho-L-serine + 2-Oxoglutarate <=> 3-Phosphonooxypyruvate + L-Glutamate (R04173, EC 2.6.1.52). Catalysed by phosphoserine aminotransferase: serC (FRZ06_12070).
- trans-3-Chloro-2-propene-1-ol <=> trans-3-Chloroallyl aldehyde. trans-3-Chloro-2-propene-1-ol + NAD+ <=> trans-3-Chloroallyl aldehyde + NADH + H+ (R05233, EC 1.1.1.1). Catalysed by S-(hydroxymethyl)glutathione dehydrogenase / alcohol dehydrogenase: FRZ06_16760; acetaldehyde dehydrogenase / alcohol dehydrogenase: adhE.
- cis-3-Chloro-2-propene-1-ol <=> cis-3-Chloroallyl aldehyde. cis-3-Chloro-2-propene-1-ol + NAD+ <=> cis-3-Chloroallyl aldehyde + NADH + H+ (R05234, EC 1.1.1.1). Catalysed by S-(hydroxymethyl)glutathione dehydrogenase / alcohol dehydrogenase: FRZ06_16760; acetaldehyde dehydrogenase / alcohol dehydrogenase: adhE.
- Lactoyl-CoA <=> (S)-Lactate. Lactoyl-CoA + Acetate <=> (S)-Lactate + Acetyl-CoA (R05508, EC 2.8.3.1). Catalysed by propionate CoA-transferase: FRZ06_02225.
- 1-Hydroxymethylnaphthalene <=> 1-Naphthaldehyde. 1-Hydroxymethylnaphthalene + NAD+ <=> 1-Naphthaldehyde + NADH + H+ (R06917, EC 1.1.1.1). Catalysed by S-(hydroxymethyl)glutathione dehydrogenase / alcohol dehydrogenase: FRZ06_16760; acetaldehyde dehydrogenase / alcohol dehydrogenase: adhE.
- (2-Naphthyl)methanol <=> 2-Naphthaldehyde. (2-Naphthyl)methanol + NAD+ <=> 2-Naphthaldehyde + NADH + H+ (R06927, EC 1.1.1.1). Catalysed by S-(hydroxymethyl)glutathione dehydrogenase / alcohol dehydrogenase: FRZ06_16760; acetaldehyde dehydrogenase / alcohol dehydrogenase: adhE.
- 3-Hydroxy-5-oxohexanoate <=> 3-Hydroxy-5-oxohexanoyl-CoA. 3-Hydroxy-5-oxohexanoate + Acetyl-CoA <=> 3-Hydroxy-5-oxohexanoyl-CoA + Acetate (R07832, EC 2.8.3.8). Catalysed by acetate CoA/acetoacetate CoA-transferase alpha subunit: FRZ06_14590.
- 2,4-Diamino-6-nitrotoluene <=> 2,4-Diamino-6-hydroxylaminotoluene (R08034, EC 1.2.7.1, 1.2.7.4). Catalysed by pyruvate ferredoxin oxidoreductase alpha subunit: porA; pyruvate ferredoxin oxidoreductase beta subunit: FRZ06_12180; anaerobic carbon-monoxide dehydrogenase iron sulfur subunit: FRZ06_03715; anaerobic carbon-monoxide dehydrogenase catalytic subunit: cooS.
- 1D-chiro-Inositol <=> 1-Keto-D-chiro-inositol. 1D-chiro-Inositol + NAD+ <=> 1-Keto-D-chiro-inositol + NADH + H+ (R09951, EC 1.1.1.369). Catalysed by myo-inositol 2-dehydrogenase / D-chiro-inositol 1-dehydrogenase: iolG, FRZ06_19850.

Name of this pathway: Microbial metabolism in diverse environments - Anoxybacterium hadale
KEGG pathway ahad01120
Class: Pathway map

Modules complete in this genome
- Pentose phosphate pathway, non-oxidative phase, fructose-6P => ribose-5P (M00007)
- Phosphate acetyltransferase-acetate kinase pathway, acetyl-CoA => acetate (M00579)
